Channel-type facilitator in an organism or community that the file does not name
Subsystem of 895 (emmaatlls/git_repository_emma), a genome-scale metabolic model of an organism or community that the file does not name. It holds 3 reactions and 6 genes.
The model file names no subsystems; reactions are grouped by the subsystem or pathway that their identifiers have in BiGG, VMH, KEGG or MetaCyc, so a group may be only a fragment of its pathway.

reaction | equation | compartment | EC | gene rule | PMID
Potassium transport out via proton antiport | H+ [extracellular space] + Potassium [cytosol] → H+ [cytosol] + Potassium [extracellular space] | several | - | OKGECE_00387 or OKGECE_00388 or OKGECE_00390 or OKGECE_00391 | -
Nitrite transport, extracellular | Nitrite [cytosol] ⇌ Nitrite [extracellular space] | several | - | OKGECE_00564 | -
Cation Diffusion Facilitator (Cdf) Tcdb:2.A.4.2.3 | Zinc [extracellular space] → Zinc [cytosol] | several | - | OKGECE_00350 | -

Genes: OKGECE_00387, OKGECE_00388, OKGECE_00390, OKGECE_00391, OKGECE_00564, OKGECE_00350